Transport, periplasmatic in Escherichia coli 180050 (part 6 of 6)
Subsystem of AGORA2 Escherichia coli 180050, a genome-scale metabolic model of Escherichia coli 180050, version 2.01. It holds 1156 reactions.

- SCH 57871 Glucuronide [extracellular space] ⇌ SCH 57871 Glucuronide [periplasm]. SCH 57871 Glucuronide diffusion extracellular to periplasm, no gene assigned.
- H+ [periplasm] + SCH 57871 Glucuronide [periplasm] → H+ [cytosol] + SCH 57871 Glucuronide [cytosol]. Glucuronate transport in via proton symport SCH 57871 Glucuronide, periplasmatic, no gene assigned.
- SCH 57871 [cytosol] → SCH 57871 [periplasm]. beta-glucuronidase reaction product export SCH 57871, periplasmatic, no gene assigned.
- SCH 57871 [extracellular space] ⇌ SCH 57871 [periplasm]. SCH 57871 diffusion extracellular to periplasm, no gene assigned.
- selenite [extracellular space] ⇌ selenite [periplasm]. selenite diffusion extracellular to periplasm, no gene assigned.
- selenate [extracellular space] ⇌ selenate [periplasm]. selenate diffusion extracellular to periplasm, no gene assigned.
- D-serine [extracellular space] ⇌ D-serine [periplasm]. D-serine diffusion extracellular to periplasm, no gene assigned.
- H+ [periplasm] + D-serine [periplasm] ⇌ H+ [cytosol] + D-serine [cytosol]. d_Serine transport via proton symport, periplasmatic, no gene assigned.
- L-serine [extracellular space] ⇌ L-serine [periplasm]. L-serine diffusion extracellular to periplasm, no gene assigned.
- H+ [periplasm] + L-serine [periplasm] → H+ [cytosol] + L-serine [cytosol]. Major Facilitator (Mfs) Tcdb:2.A.18.8.1, periplasmatic, no gene assigned.
- L-serine [periplasm] ⇌ L-serine [cytosol]. Major Facilitator (Mfs) Tcdb:2.A.1.44.1, periplasmatic, no gene assigned.
- Nw 1689 Acyl Glucuronide [extracellular space] ⇌ Nw 1689 Acyl Glucuronide [periplasm]. Nw 1689 Acyl Glucuronide diffusion extracellular to periplasm, no gene assigned.
- H+ [periplasm] + Nw 1689 Acyl Glucuronide [periplasm] → H+ [cytosol] + Nw 1689 Acyl Glucuronide [cytosol]. Glucuronate transport in via proton symport Nw 1689 Acyl Glucuronide, periplasmatic, no gene assigned.
- Nw 1689 (N-Dealkylated Safinamide) [cytosol] → Nw 1689 (N-Dealkylated Safinamide) [periplasm]. beta-glucuronidase reaction product export Nw 1689 (N-Dealkylated Safinamide), periplasmatic, no gene assigned.
- Nw 1689 (N-Dealkylated Safinamide) [extracellular space] ⇌ Nw 1689 (N-Dealkylated Safinamide) [periplasm]. Nw 1689 (N-Dealkylated Safinamide) diffusion extracellular to periplasm, no gene assigned.
- Sulfathiazole Glucuronide [extracellular space] ⇌ Sulfathiazole Glucuronide [periplasm]. Sulfathiazole Glucuronide diffusion extracellular to periplasm, no gene assigned.
- H+ [periplasm] + Sulfathiazole Glucuronide [periplasm] → H+ [cytosol] + Sulfathiazole Glucuronide [cytosol]. Glucuronate transport in via proton symport Sulfathiazole Glucuronide, periplasmatic, no gene assigned.
- Sulfathiazole [cytosol] → Sulfathiazole [periplasm]. beta-glucuronidase reaction product export Sulfathiazole, periplasmatic, no gene assigned.
- Sulfathiazole [extracellular space] ⇌ Sulfathiazole [periplasm]. Sulfathiazole diffusion extracellular to periplasm, no gene assigned.
- Siroheme [extracellular space] ⇌ Siroheme [periplasm]. Siroheme diffusion extracellular to periplasm, no gene assigned.
- ATP [cytosol] + H2O [cytosol] + Siroheme [periplasm] → ADP [cytosol] + H+ [cytosol] + phosphate [cytosol] + Siroheme [cytosol]. Siroheme transport via ABC system, periplasmatic, no gene assigned.
- simvastatin-acyl-glucuronide [extracellular space] ⇌ simvastatin-acyl-glucuronide [periplasm]. simvastatin-acyl-glucuronide diffusion extracellular to periplasm, no gene assigned.
- H+ [periplasm] + simvastatin-acyl-glucuronide [periplasm] → H+ [cytosol] + simvastatin-acyl-glucuronide [cytosol]. Glucuronate transport in via proton symport simvastatin-acyl-glucuronide, periplasmatic, no gene assigned.
- 2-Sulfamoylacetylphenol Glucuronide [extracellular space] ⇌ 2-Sulfamoylacetylphenol Glucuronide [periplasm]. 2-Sulfamoylacetylphenol Glucuronide diffusion extracellular to periplasm, no gene assigned.
- H+ [periplasm] + 2-Sulfamoylacetylphenol Glucuronide [periplasm] → H+ [cytosol] + 2-Sulfamoylacetylphenol Glucuronide [cytosol]. Glucuronate transport in via proton symport 2-Sulfamoylacetylphenol Glucuronide, periplasmatic, no gene assigned.
- 2-Sulfamoylacetylphenol [cytosol] → 2-Sulfamoylacetylphenol [periplasm]. beta-glucuronidase reaction product export 2-Sulfamoylacetylphenol, periplasmatic, no gene assigned.
- 2-Sulfamoylacetylphenol [extracellular space] ⇌ 2-Sulfamoylacetylphenol [periplasm]. 2-Sulfamoylacetylphenol diffusion extracellular to periplasm, no gene assigned.
- simvastatin dihydroxy acid form [cytosol] → simvastatin dihydroxy acid form [periplasm]. beta-glucuronidase reaction product export simvastatin dihydroxy acid form, periplasmatic, no gene assigned.
- simvastatin dihydroxy acid form [extracellular space] ⇌ simvastatin dihydroxy acid form [periplasm]. simvastatin dihydroxy acid form diffusion extracellular to periplasm, no gene assigned.
- SN38 glucuronide [extracellular space] ⇌ SN38 glucuronide [periplasm]. SN38 glucuronide diffusion extracellular to periplasm, no gene assigned.
- H+ [periplasm] + SN38 glucuronide [periplasm] → H+ [cytosol] + SN38 glucuronide [cytosol]. Glucuronate transport in via proton symport SN38 glucuronide, periplasmatic, no gene assigned.
- SN-38 [cytosol] → SN-38 [periplasm]. beta-glucuronidase reaction product export SN-38 (active metabolite of irinotecan), periplasmatic, no gene assigned.
- SN-38 [extracellular space] ⇌ SN-38 [periplasm]. SN-38 diffusion extracellular to periplasm, no gene assigned.
- sulfate [extracellular space] ⇌ sulfate [periplasm]. sulfate diffusion extracellular to periplasm, no gene assigned.
- H+ [periplasm] + sulfate [periplasm] ⇌ H+ [cytosol] + sulfate [cytosol]. sulfate transport in via proton symport, periplasmatic, no gene assigned.
- ATP [cytosol] + H2O [cytosol] + sulfate [periplasm] → ADP [cytosol] + H+ [cytosol] + phosphate [cytosol] + sulfate [cytosol]. sulfate transport via ABC system, periplasmatic (EC 3.6.3.25), no gene assigned.
- Spermidine [extracellular space] ⇌ Spermidine [periplasm]. Spermidine diffusion extracellular to periplasm, no gene assigned.
- ATP [cytosol] + H2O [cytosol] + Spermidine [periplasm] → ADP [cytosol] + H+ [cytosol] + phosphate [cytosol] + Spermidine [cytosol]. spermidine transport via ABC system, periplasmatic (EC 3.6.3.31), no gene assigned.
- Sulfinpyrazone Glucuronide [extracellular space] ⇌ Sulfinpyrazone Glucuronide [periplasm]. Sulfinpyrazone Glucuronide diffusion extracellular to periplasm, no gene assigned.
- H+ [periplasm] + Sulfinpyrazone Glucuronide [periplasm] → H+ [cytosol] + Sulfinpyrazone Glucuronide [cytosol]. Glucuronate transport in via proton symport Sulfinpyrazone Glucuronide, periplasmatic, no gene assigned.
- Sulfinpyrazone Sulfone Glucuronide [extracellular space] ⇌ Sulfinpyrazone Sulfone Glucuronide [periplasm]. Sulfinpyrazone Sulfone Glucuronide diffusion extracellular to periplasm, no gene assigned.
- H+ [periplasm] + Sulfinpyrazone Sulfone Glucuronide [periplasm] → H+ [cytosol] + Sulfinpyrazone Sulfone Glucuronide [cytosol]. Glucuronate transport in via proton symport Sulfinpyrazone Sulfone Glucuronide, periplasmatic, no gene assigned.
- Sulfinpyrazone Sulfone [cytosol] → Sulfinpyrazone Sulfone [periplasm]. beta-glucuronidase reaction product export Sulfinpyrazone Sulfone, periplasmatic, no gene assigned.
- Sulfinpyrazone Sulfone [extracellular space] ⇌ Sulfinpyrazone Sulfone [periplasm]. Sulfinpyrazone Sulfone diffusion extracellular to periplasm, no gene assigned.
- Sulfinpyrazone [cytosol] → Sulfinpyrazone [periplasm]. beta-glucuronidase reaction product export Sulfinpyrazone, periplasmatic, no gene assigned.
- Sulfinpyrazone [extracellular space] ⇌ Sulfinpyrazone [periplasm]. Sulfinpyrazone diffusion extracellular to periplasm, no gene assigned.
- Sitagliptin M3 (Ether Glucuronide Conjugate Of A Hydroxylated Derivative) [extracellular space] ⇌ Sitagliptin M3 (Ether Glucuronide Conjugate Of A Hydroxylated Derivative) [periplasm]. Sitagliptin M3 (Ether Glucuronide Conjugate Of A Hydroxylated Derivative) diffusion extracellular to periplasm, no gene assigned.
- H+ [periplasm] + Sitagliptin M3 (Ether Glucuronide Conjugate Of A Hydroxylated Derivative) [periplasm] → H+ [cytosol] + Sitagliptin M3 (Ether Glucuronide Conjugate Of A Hydroxylated Derivative) [cytosol]. Glucuronate transport in via proton symport Sitagliptin M3 (Ether Glucuronide Conjugate Of A Hydroxylated Derivative), periplasm... <Preview truncated at 128 characters>, no gene assigned.
- Sitagliptin M4 (N-Carbomyl Glucuronide Conjugate) [extracellular space] ⇌ Sitagliptin M4 (N-Carbomyl Glucuronide Conjugate) [periplasm]. Sitagliptin M4 (N-Carbomyl Glucuronide Conjugate) diffusion extracellular to periplasm, no gene assigned.
- H+ [periplasm] + Sitagliptin M4 (N-Carbomyl Glucuronide Conjugate) [periplasm] → H+ [cytosol] + Sitagliptin M4 (N-Carbomyl Glucuronide Conjugate) [cytosol]. Glucuronate transport in via proton symport Sitagliptin M4 (N-Carbomyl Glucuronide Conjugate), periplasmatic, no gene assigned.
- Sitagliptin [cytosol] → Sitagliptin [periplasm]. beta-glucuronidase reaction product export Sitagliptin, periplasmatic, no gene assigned.
- Sitagliptin [extracellular space] ⇌ Sitagliptin [periplasm]. Sitagliptin diffusion extracellular to periplasm, no gene assigned.
- Sucrose [extracellular space] ⇌ Sucrose [periplasm]. Sucrose diffusion extracellular to periplasm, no gene assigned.
- Phosphoenolpyruvate [cytosol] + Sucrose [periplasm] → Pyruvate [cytosol] + Sucrose 6-phosphate [cytosol]. sucrose transport via PEP:Pyr PTS, periplasmatic, no gene assigned.
- sulfoacetate [extracellular space] ⇌ sulfoacetate [periplasm]. sulfoacetate diffusion extracellular to periplasm, no gene assigned.
- ATP [cytosol] + H2O [cytosol] + sulfoacetate [periplasm] → ADP [cytosol] + H+ [cytosol] + phosphate [cytosol] + sulfoacetate [cytosol]. sulfoacetate transport via ABC system, periplasmatic, no gene assigned.
- S-4-Hydroxywarfarin Glucuronate [extracellular space] ⇌ S-4-Hydroxywarfarin Glucuronate [periplasm]. S-4-Hydroxywarfarin Glucuronate diffusion extracellular to periplasm, no gene assigned.
- S-4-Hydroxywarfarin Glucuronate [periplasm] + H+ [periplasm] → S-4-Hydroxywarfarin Glucuronate [cytosol] + H+ [cytosol]. Glucuronate transport in via proton symport S-4-Hydroxywarfarin Glucuronate, periplasmatic, no gene assigned.
- S-4-Hydroxywarfarin [cytosol] → S-4-Hydroxywarfarin [periplasm]. beta-glucuronidase reaction product export S-4-Hydroxywarfarin, periplasmatic, no gene assigned.
- S-4-Hydroxywarfarin [extracellular space] ⇌ S-4-Hydroxywarfarin [periplasm]. S-4-Hydroxywarfarin diffusion extracellular to periplasm, no gene assigned.
- S-6-Hydroxywarfarin Glucuronate [extracellular space] ⇌ S-6-Hydroxywarfarin Glucuronate [periplasm]. S-6-Hydroxywarfarin Glucuronate diffusion extracellular to periplasm, no gene assigned.
- S-6-Hydroxywarfarin Glucuronate [periplasm] + H+ [periplasm] → S-6-Hydroxywarfarin Glucuronate [cytosol] + H+ [cytosol]. Glucuronate transport in via proton symport S-6-Hydroxywarfarin Glucuronate, periplasmatic, no gene assigned.
- S-6-Hydroxywarfarin [cytosol] → S-6-Hydroxywarfarin [periplasm]. beta-glucuronidase reaction product export S-6-Hydroxywarfarin, periplasmatic, no gene assigned.
- S-6-Hydroxywarfarin [extracellular space] ⇌ S-6-Hydroxywarfarin [periplasm]. S-6-Hydroxywarfarin diffusion extracellular to periplasm, no gene assigned.
- D-Tagaturonate [extracellular space] ⇌ D-Tagaturonate [periplasm]. D-Tagaturonate diffusion extracellular to periplasm, no gene assigned.
- ATP [cytosol] + H2O [cytosol] + D-Tagaturonate [periplasm] → ADP [cytosol] + H+ [cytosol] + phosphate [cytosol] + D-Tagaturonate [cytosol]. D-Tagaturonate transport via ABC system, periplasmatic, no gene assigned.
- N-(2-Methyl-3-Chlorophenyl)-Anthranilic Acid [extracellular space] ⇌ N-(2-Methyl-3-Chlorophenyl)-Anthranilic Acid [periplasm]. N-(2-Methyl-3-Chlorophenyl)-Anthranilic Acid diffusion extracellular to periplasm, no gene assigned.
- H+ [periplasm] + N-(2-Methyl-3-Chlorophenyl)-Anthranilic Acid [periplasm] → H+ [cytosol] + N-(2-Methyl-3-Chlorophenyl)-Anthranilic Acid [cytosol]. Glucuronate transport in via proton symport N-(2-Methyl-3-Chlorophenyl)-Anthranilic Acid, periplasmatic, no gene assigned.
- Taurine [extracellular space] ⇌ Taurine [periplasm]. Taurine diffusion extracellular to periplasm, no gene assigned.
- ATP [cytosol] + H2O [cytosol] + Taurine [periplasm] → ADP [cytosol] + H+ [cytosol] + phosphate [cytosol] + Taurine [cytosol]. taurine transport via ABC system, periplasmatic (EC 3.6.3.36), no gene assigned.
- taurocholate [extracellular space] ⇌ taurocholate [periplasm]. Taurocholate diffusion extracellular to periplasm, no gene assigned.
- taurochenodeoxycholate [extracellular space] ⇌ taurochenodeoxycholate [periplasm]. taurochenodeoxycholate diffusion extracellular to periplasm, no gene assigned.
- Taurodeoxycholic acid [extracellular space] ⇌ Taurodeoxycholic acid [periplasm]. Taurodeoxycholic acid diffusion extracellular to periplasm, no gene assigned.
- Troglitazone Glucuronide [extracellular space] ⇌ Troglitazone Glucuronide [periplasm]. Troglitazone Glucuronide diffusion extracellular to periplasm, no gene assigned.
- H+ [periplasm] + Troglitazone Glucuronide [periplasm] → H+ [cytosol] + Troglitazone Glucuronide [cytosol]. Glucuronate transport in via proton symport Troglitazone Glucuronide, periplasmatic, no gene assigned.
- Troglitazone [cytosol] → Troglitazone [periplasm]. beta-glucuronidase reaction product export Troglitazone, periplasmatic, no gene assigned.
- Troglitazone [extracellular space] ⇌ Troglitazone [periplasm]. Troglitazone diffusion extracellular to periplasm, no gene assigned.
- 5,6,7,8-Tetrahydrofolate [cytosol] → 5,6,7,8-Tetrahydrofolate [periplasm]. Tetrahydrofolate secretion, periplasmatic, no gene assigned.
- 5,6,7,8-Tetrahydrofolate [extracellular space] ⇌ 5,6,7,8-Tetrahydrofolate [periplasm]. 5,6,7,8-Tetrahydrofolate diffusion extracellular to periplasm, no gene assigned.
- Thiamin [extracellular space] ⇌ Thiamin [periplasm]. Thiamin diffusion extracellular to periplasm, no gene assigned.
- ATP [cytosol] + H2O [cytosol] + Thiamin [periplasm] → ADP [cytosol] + H+ [cytosol] + phosphate [cytosol] + Thiamin [cytosol]. thiamine transport via ABC system, periplasmatic, no gene assigned.
- Thiamin [cytosol] → Thiamin [periplasm]. Thiamine export via diffusion, periplasmatic, no gene assigned.
- L-threonine [extracellular space] ⇌ L-threonine [periplasm]. L-threonine diffusion extracellular to periplasm, no gene assigned.
- H+ [periplasm] + L-threonine [periplasm] ⇌ H+ [cytosol] + L-threonine [cytosol]. L-threonine reversible transport via proton symport, periplasmatic, no gene assigned.
- thiomethyl-sulphoxide-conjugate-acetaminophen [cytosol] → thiomethyl-sulphoxide-conjugate-acetaminophen [periplasm]. beta-glucuronidase reaction product export thiomethyl-sulphoxide-conjugate-acetaminophen, periplasmatic, no gene assigned.
- thiomethyl-sulphoxide-conjugate-acetaminophen [extracellular space] ⇌ thiomethyl-sulphoxide-conjugate-acetaminophen [periplasm]. thiomethyl-sulphoxide-conjugate-acetaminophen diffusion extracellular to periplasm, no gene assigned.
- Thymidine [extracellular space] ⇌ Thymidine [periplasm]. Thymidine diffusion extracellular to periplasm, no gene assigned.
- H+ [periplasm] + Thymidine [periplasm] ⇌ H+ [cytosol] + Thymidine [cytosol]. Thymidine Transport in via Proton Symport Reversible, periplasmatic, no gene assigned.
- Sodium [periplasm] + Thymidine [periplasm] → Sodium [cytosol] + Thymidine [cytosol]. Thymidine Transport in via Sodium Symport, periplasmatic, no gene assigned.
- Tolfenamic Acid 1A [cytosol] → Tolfenamic Acid 1A [periplasm]. beta-glucuronidase reaction product export Tolfenamic Acid 1A, periplasmatic, no gene assigned.
- Tolfenamic Acid 1A [extracellular space] ⇌ Tolfenamic Acid 1A [periplasm]. Tolfenamic Acid 1A diffusion extracellular to periplasm, no gene assigned.
- Tolfenamic Acid 1B [cytosol] → Tolfenamic Acid 1B [periplasm]. beta-glucuronidase reaction product export Tolfenamic Acid 1B, periplasmatic, no gene assigned.
- Tolfenamic Acid 1B [extracellular space] ⇌ Tolfenamic Acid 1B [periplasm]. Tolfenamic Acid 1B diffusion extracellular to periplasm, no gene assigned.
- Tolfenamic Acid 1X [cytosol] → Tolfenamic Acid 1X [periplasm]. beta-glucuronidase reaction product export Tolfenamic Acid 1X, periplasmatic, no gene assigned.
- Tolfenamic Acid 1X [extracellular space] ⇌ Tolfenamic Acid 1X [periplasm]. Tolfenamic Acid 1X diffusion extracellular to periplasm, no gene assigned.
- Tolfenamic Acid 2A [cytosol] → Tolfenamic Acid 2A [periplasm]. beta-glucuronidase reaction product export Tolfenamic Acid 2A, periplasmatic, no gene assigned.
- Tolfenamic Acid 2A [extracellular space] ⇌ Tolfenamic Acid 2A [periplasm]. Tolfenamic Acid 2A diffusion extracellular to periplasm, no gene assigned.
- Tolfenamic Acid 2 [cytosol] → Tolfenamic Acid 2 [periplasm]. beta-glucuronidase reaction product export Tolfenamic Acid 2, periplasmatic, no gene assigned.
- Tolfenamic Acid 2 [extracellular space] ⇌ Tolfenamic Acid 2 [periplasm]. Tolfenamic Acid 2 diffusion extracellular to periplasm, no gene assigned.
- Tolfenamic Acid 3 [cytosol] → Tolfenamic Acid 3 [periplasm]. beta-glucuronidase reaction product export Tolfenamic Acid 3, periplasmatic, no gene assigned.
- Tolfenamic Acid 3 [extracellular space] ⇌ Tolfenamic Acid 3 [periplasm]. Tolfenamic Acid 3 diffusion extracellular to periplasm, no gene assigned.
- Tolfenamic Acid 4 [cytosol] → Tolfenamic Acid 4 [periplasm]. beta-glucuronidase reaction product export Tolfenamic Acid 4, periplasmatic, no gene assigned.
- Tolfenamic Acid 4 [extracellular space] ⇌ Tolfenamic Acid 4 [periplasm]. Tolfenamic Acid 4 diffusion extracellular to periplasm, no gene assigned.
- N-(2-Hydroxymethyl-3-Chlorophenyl)-Anthranilic Acid [extracellular space] ⇌ N-(2-Hydroxymethyl-3-Chlorophenyl)-Anthranilic Acid [periplasm]. N-(2-Hydroxymethyl-3-Chlorophenyl)-Anthranilic Acid  diffusion extracellular to periplasm, no gene assigned.
- H+ [periplasm] + N-(2-Hydroxymethyl-3-Chlorophenyl)-Anthranilic Acid [periplasm] → H+ [cytosol] + N-(2-Hydroxymethyl-3-Chlorophenyl)-Anthranilic Acid [cytosol]. Glucuronate transport in via proton symport N-(2-Hydroxymethyl-3-Chlorophenyl)-Anthranilic Acid, periplasmatic, no gene assigned.
- N-(2-Hydroxymethyl-3-Chloro-4-Hydroxyphenyl)-Anthranilic Acid [extracellular space] ⇌ N-(2-Hydroxymethyl-3-Chloro-4-Hydroxyphenyl)-Anthranilic Acid [periplasm]. N-(2-Hydroxymethyl-3-Chloro-4-Hydroxyphenyl)-Anthranilic Acid  diffusion extracellular to periplasm, no gene assigned.
- H+ [periplasm] + N-(2-Hydroxymethyl-3-Chloro-4-Hydroxyphenyl)-Anthranilic Acid [periplasm] → H+ [cytosol] + N-(2-Hydroxymethyl-3-Chloro-4-Hydroxyphenyl)-Anthranilic Acid [cytosol]. Glucuronate transport in via proton symport N-(2-Hydroxymethyl-3-Chloro-4-Hydroxyphenyl)-Anthranilic Acid, periplasmatic, no gene assigned.
- N-(2-Formyl-3-Chlorophenyl) Anthranilic Acid [extracellular space] ⇌ N-(2-Formyl-3-Chlorophenyl) Anthranilic Acid [periplasm]. N-(2-Formyl-3-Chlorophenyl) Anthranilic Acid  diffusion extracellular to periplasm, no gene assigned.
- H+ [periplasm] + N-(2-Formyl-3-Chlorophenyl) Anthranilic Acid [periplasm] → H+ [cytosol] + N-(2-Formyl-3-Chlorophenyl) Anthranilic Acid [cytosol]. Glucuronate transport in via proton symport N-(2-Formyl-3-Chlorophenyl) Anthranilic Acid, periplasmatic, no gene assigned.
- Tolfenamic Acid M4A [extracellular space] ⇌ Tolfenamic Acid M4A [periplasm]. Tolfenamic Acid M4A diffusion extracellular to periplasm, no gene assigned.
- H+ [periplasm] + Tolfenamic Acid M4A [periplasm] → H+ [cytosol] + Tolfenamic Acid M4A [cytosol]. Glucuronate transport in via proton symport Tolfenamic Acid M4A, periplasmatic, no gene assigned.
- N-(2-Methyl-3- Chloro-4-Hydroxyphenyl)-Anthranilic Acid [extracellular space] ⇌ N-(2-Methyl-3- Chloro-4-Hydroxyphenyl)-Anthranilic Acid [periplasm]. N-(2-Methyl-3- Chloro-4-Hydroxyphenyl)-Anthranilic Acid  diffusion extracellular to periplasm, no gene assigned.
- H+ [periplasm] + N-(2-Methyl-3- Chloro-4-Hydroxyphenyl)-Anthranilic Acid [periplasm] → H+ [cytosol] + N-(2-Methyl-3- Chloro-4-Hydroxyphenyl)-Anthranilic Acid [cytosol]. Glucuronate transport in via proton symport N-(2-Methyl-3- Chloro-4-Hydroxyphenyl)-Anthranilic Acid, periplasmatic, no gene assigned.
- Tolfenamic Acid M5A [extracellular space] ⇌ Tolfenamic Acid M5A [periplasm]. Tolfenamic Acid M5A diffusion extracellular to periplasm, no gene assigned.
- H+ [periplasm] + Tolfenamic Acid M5A [periplasm] → H+ [cytosol] + Tolfenamic Acid M5A [cytosol]. Glucuronate transport in via proton symport Tolfenamic Acid M5A, periplasmatic, no gene assigned.
- Tolfenamic Acid M5B [extracellular space] ⇌ Tolfenamic Acid M5B [periplasm]. Tolfenamic Acid M5B diffusion extracellular to periplasm, no gene assigned.
- H+ [periplasm] + Tolfenamic Acid M5B [periplasm] → H+ [cytosol] + Tolfenamic Acid M5B [cytosol]. Glucuronate transport in via proton symport Tolfenamic Acid M5B, periplasmatic, no gene assigned.
- N-(2-Methyl-3-Chloro-5-Hydroxyphenyl)-Anthranilic Acid [extracellular space] ⇌ N-(2-Methyl-3-Chloro-5-Hydroxyphenyl)-Anthranilic Acid [periplasm]. N-(2-Methyl-3-Chloro-5-Hydroxyphenyl)-Anthranilic Acid  diffusion extracellular to periplasm, no gene assigned.
- H+ [periplasm] + N-(2-Methyl-3-Chloro-5-Hydroxyphenyl)-Anthranilic Acid [periplasm] → H+ [cytosol] + N-(2-Methyl-3-Chloro-5-Hydroxyphenyl)-Anthranilic Acid [cytosol]. Glucuronate transport in via proton symport N-(2-Methyl-3-Chloro-5-Hydroxyphenyl)-Anthranilic Acid, periplasmatic, no gene assigned.
- N-(2-Methyl-3-Chloro-5-Hydroxyphenyl)-Anthranilic Acid [cytosol] → N-(2-Methyl-3-Chloro-5-Hydroxyphenyl)-Anthranilic Acid [periplasm]. beta-glucuronidase reaction product export N-(2-Methyl-3-Chloro-5-Hydroxyphenyl)-Anthranilic Acid, periplasmatic, no gene assigned.
- N-(2-Carboxy-3-Chlorophenyl)-Anthranilic Acid [extracellular space] ⇌ N-(2-Carboxy-3-Chlorophenyl)-Anthranilic Acid [periplasm]. N-(2-Carboxy-3-Chlorophenyl)-Anthranilic Acid  diffusion extracellular to periplasm, no gene assigned.
- H+ [periplasm] + N-(2-Carboxy-3-Chlorophenyl)-Anthranilic Acid [periplasm] → H+ [cytosol] + N-(2-Carboxy-3-Chlorophenyl)-Anthranilic Acid [cytosol]. Glucuronate transport in via proton symport N-(2-Carboxy-3-Chlorophenyl)-Anthranilic Acid, periplasmatic, no gene assigned.
- N-(2-Methyl-3-Chloro-4-Metoxyphenyl)-Anthranilic Acid [extracellular space] ⇌ N-(2-Methyl-3-Chloro-4-Metoxyphenyl)-Anthranilic Acid [periplasm]. N-(2-Methyl-3-Chloro-4-Metoxyphenyl)-Anthranilic Acid  diffusion extracellular to periplasm, no gene assigned.
- H+ [periplasm] + N-(2-Methyl-3-Chloro-4-Metoxyphenyl)-Anthranilic Acid [periplasm] → H+ [cytosol] + N-(2-Methyl-3-Chloro-4-Metoxyphenyl)-Anthranilic Acid [cytosol]. Glucuronate transport in via proton symport N-(2-Methyl-3-Chloro-4-Metoxyphenyl)-Anthranilic Acid, periplasmatic, no gene assigned.
- Tolfenamic Acid [cytosol] → Tolfenamic Acid [periplasm]. beta-glucuronidase reaction product export Tolfenamic Acid, periplasmatic, no gene assigned.
- Tolfenamic Acid [extracellular space] ⇌ Tolfenamic Acid [periplasm]. Tolfenamic Acid diffusion extracellular to periplasm, no gene assigned.
- Telmisartan Glucuronide [extracellular space] ⇌ Telmisartan Glucuronide [periplasm]. Telmisartan Glucuronide diffusion extracellular to periplasm, no gene assigned.
- H+ [periplasm] + Telmisartan Glucuronide [periplasm] → H+ [cytosol] + Telmisartan Glucuronide [cytosol]. Glucuronate transport in via proton symport Telmisartan Glucuronide, periplasmatic, no gene assigned.
- Telmisartan [cytosol] → Telmisartan [periplasm]. beta-glucuronidase reaction product export Telmisartan, periplasmatic, no gene assigned.
- Telmisartan [extracellular space] ⇌ Telmisartan [periplasm]. Telmisartan diffusion extracellular to periplasm, no gene assigned.
- thiomethyl-conjugate-acetaminophen [cytosol] → thiomethyl-conjugate-acetaminophen [periplasm]. beta-glucuronidase reaction product export thiomethyl-conjugate-acetaminophen, periplasmatic, no gene assigned.
- thiomethyl-conjugate-acetaminophen [extracellular space] ⇌ thiomethyl-conjugate-acetaminophen [periplasm]. thiomethyl-conjugate-acetaminophen diffusion extracellular to periplasm, no gene assigned.
- Trimethylamine N-oxide [extracellular space] ⇌ Trimethylamine N-oxide [periplasm]. Trimethylamine N-oxide diffusion extracellular to periplasm, no gene assigned.
- trimethylamine [extracellular space] ⇌ trimethylamine [periplasm]. trimethylamine diffusion extracellular to periplasm, no gene assigned.
- Tolcapone N-Acetyl Amino Glucuronide [extracellular space] ⇌ Tolcapone N-Acetyl Amino Glucuronide [periplasm]. Tolcapone N-Acetyl Amino Glucuronide diffusion extracellular to periplasm, no gene assigned.
- H+ [periplasm] + Tolcapone N-Acetyl Amino Glucuronide [periplasm] → H+ [cytosol] + Tolcapone N-Acetyl Amino Glucuronide [cytosol]. Glucuronate transport in via proton symport Tolcapone N-Acetyl Amino Glucuronide, periplasmatic, no gene assigned.
- Tolcapone N-Acetyl Amino Metabolite [cytosol] → Tolcapone N-Acetyl Amino Metabolite [periplasm]. beta-glucuronidase reaction product export Tolcapone N-Acetyl Amino Metabolite, periplasmatic, no gene assigned.
- Tolcapone N-Acetyl Amino Metabolite [extracellular space] ⇌ Tolcapone N-Acetyl Amino Metabolite [periplasm]. Tolcapone N-Acetyl Amino Metabolite diffusion extracellular to periplasm, no gene assigned.
- Tolcapone Amine Glucuronide [extracellular space] ⇌ Tolcapone Amine Glucuronide [periplasm]. Tolcapone Amine Glucuronide diffusion extracellular to periplasm, no gene assigned.
- H+ [periplasm] + Tolcapone Amine Glucuronide [periplasm] → H+ [cytosol] + Tolcapone Amine Glucuronide [cytosol]. Glucuronate transport in via proton symport Tolcapone Amine Glucuronide, periplasmatic, no gene assigned.
- Tolcapone Amine Derivative [cytosol] → Tolcapone Amine Derivative [periplasm]. beta-glucuronidase reaction product export Tolcapone Amine Derivative, periplasmatic, no gene assigned.
- Tolcapone Amine Derivative [extracellular space] ⇌ Tolcapone Amine Derivative [periplasm]. Tolcapone Amine Derivative diffusion extracellular to periplasm, no gene assigned.
- Tolcapone 3-Beta-D-Glucuronide [extracellular space] ⇌ Tolcapone 3-Beta-D-Glucuronide [periplasm]. Tolcapone 3-Beta-D-Glucuronide diffusion extracellular to periplasm, no gene assigned.
- H+ [periplasm] + Tolcapone 3-Beta-D-Glucuronide [periplasm] → H+ [cytosol] + Tolcapone 3-Beta-D-Glucuronide [cytosol]. Glucuronate transport in via proton symport Tolcapone 3-Beta-D-Glucuronide, periplasmatic, no gene assigned.
- Tolcapone [cytosol] → Tolcapone [periplasm]. beta-glucuronidase reaction product export Tolcapone?Ñ?è, periplasmatic, no gene assigned.
- Tolcapone [extracellular space] ⇌ Tolcapone [periplasm]. Tolcapone?Ñ?è diffusion extracellular to periplasm, no gene assigned.
- Tempol Hydroxylamine [cytosol] → Tempol Hydroxylamine [periplasm]. beta-glucuronidase reaction product export Tempol Hydroxylamine, periplasmatic, no gene assigned.
- Tempol Hydroxylamine [extracellular space] ⇌ Tempol Hydroxylamine [periplasm]. Tempol Hydroxylamine diffusion extracellular to periplasm, no gene assigned.
- Tempol 1-O-Glucuronide And 4-O-Glucoside [extracellular space] ⇌ Tempol 1-O-Glucuronide And 4-O-Glucoside [periplasm]. Tempol 1-O-Glucuronide And 4-O-Glucoside diffusion extracellular to periplasm, no gene assigned.
- H+ [periplasm] + Tempol 1-O-Glucuronide And 4-O-Glucoside [periplasm] → H+ [cytosol] + Tempol 1-O-Glucuronide And 4-O-Glucoside [cytosol]. Glucuronate transport in via proton symport Tempol 1-O-Glucuronide And 4-O-Glucoside, periplasmatic, no gene assigned.
- Tempol 4-O-Glucuronide [extracellular space] ⇌ Tempol 4-O-Glucuronide [periplasm]. Tempol 4-O-Glucuronide diffusion extracellular to periplasm, no gene assigned.
- H+ [periplasm] + Tempol 4-O-Glucuronide [periplasm] → H+ [cytosol] + Tempol 4-O-Glucuronide [cytosol]. Glucuronate transport in via proton symport Tempol 4-O-Glucuronide, periplasmatic, no gene assigned.
- Tempol 4-O-Glucoside [cytosol] → Tempol 4-O-Glucoside [periplasm]. beta-glucuronidase reaction product export Tempol 4-O-Glucoside, periplasmatic, no gene assigned.
- Tempol 4-O-Glucoside [extracellular space] ⇌ Tempol 4-O-Glucoside [periplasm]. Tempol 4-O-Glucoside diffusion extracellular to periplasm, no gene assigned.
- Trehalose [extracellular space] ⇌ Trehalose [periplasm]. Trehalose diffusion extracellular to periplasm, no gene assigned.
- Phosphoenolpyruvate [cytosol] + Trehalose [periplasm] → Pyruvate [cytosol] + alpha,alpha-Trehalose 6-phosphate [cytosol]. trehalose transport via PEP:Pyr PTS, periplasmatic (EC 2.7.1.69), no gene assigned.
- L-tryptophan [extracellular space] ⇌ L-tryptophan [periplasm]. L-tryptophan diffusion extracellular to periplasm, no gene assigned.
- H+ [periplasm] + L-tryptophan [periplasm] ⇌ H+ [cytosol] + L-tryptophan [cytosol]. L-tryptophan reversible transport via proton symport, periplasmatic, no gene assigned.
- thiomethyl-sulphoxide-acetaminophen-glucuronide [extracellular space] ⇌ thiomethyl-sulphoxide-acetaminophen-glucuronide [periplasm]. thiomethyl-sulphoxide-acetaminophen-glucuronide diffusion extracellular to periplasm, no gene assigned.
- H+ [periplasm] + thiomethyl-sulphoxide-acetaminophen-glucuronide [periplasm] → H+ [cytosol] + thiomethyl-sulphoxide-acetaminophen-glucuronide [cytosol]. Glucuronate transport in via proton symport thiomethyl-sulphoxide-acetaminophen-glucuronide, periplasmatic, no gene assigned.
- thiosulfate(2-) [extracellular space] ⇌ thiosulfate(2-) [periplasm]. thiosulfate(2-) diffusion extracellular to periplasm, no gene assigned.
- ATP [cytosol] + H2O [cytosol] + thiosulfate(2-) [periplasm] → ADP [cytosol] + H+ [cytosol] + phosphate [cytosol] + thiosulfate(2-) [cytosol]. thiosulfate transport via ABC system, periplasmatic (EC 3.6.3.25), no gene assigned.
- tetradecanoate (n-C14:0) [extracellular space] ⇌ tetradecanoate (n-C14:0) [periplasm]. tetradecanoate (n-C14:0) diffusion extracellular to periplasm, no gene assigned.
- H+ [periplasm] + tetradecanoate (n-C14:0) [periplasm] → H+ [cytosol] + tetradecanoate (n-C14:0) [cytosol]. Tetradecanoate transport via proton symport, periplasmatic, no gene assigned.
- L-tyrosine [extracellular space] ⇌ L-tyrosine [periplasm]. L-tyrosine diffusion extracellular to periplasm, no gene assigned.
- H+ [periplasm] + L-tyrosine [periplasm] ⇌ H+ [cytosol] + L-tyrosine [cytosol]. L-tyrosine reversible transport via proton symport, periplasmatic, no gene assigned.
- uracil [extracellular space] ⇌ uracil [periplasm]. uracil diffusion extracellular to periplasm, no gene assigned.
- H+ [periplasm] + uracil [periplasm] → H+ [cytosol] + uracil [cytosol]. uracil transport in via proton symport, periplasmatic, no gene assigned.
- Uridine [extracellular space] ⇌ Uridine [periplasm]. Uridine diffusion extracellular to periplasm, no gene assigned.
- H+ [periplasm] + Uridine [periplasm] ⇌ H+ [cytosol] + Uridine [cytosol]. Uridine Transport in via Proton Symport Reversible, periplasmatic, no gene assigned.
- Sodium [periplasm] + Uridine [periplasm] → Sodium [cytosol] + Uridine [cytosol]. Uridine Transport in via Sodium Symport, periplasmatic, no gene assigned.
- L-valine [extracellular space] ⇌ L-valine [periplasm]. L-valine diffusion extracellular to periplasm, no gene assigned.
- ATP [cytosol] + H2O [cytosol] + L-valine [periplasm] → ADP [cytosol] + H+ [cytosol] + phosphate [cytosol] + L-valine [cytosol]. L-valine transport via ABC system, periplasmatic, no gene assigned.
- H+ [periplasm] + L-valine [periplasm] ⇌ H+ [cytosol] + L-valine [cytosol]. L-valine reversible transport via proton symport, periplasmatic, no gene assigned.
- Xanthine [extracellular space] ⇌ Xanthine [periplasm]. Xanthine diffusion extracellular to periplasm, no gene assigned.
- H+ [periplasm] + Xanthine [periplasm] → H+ [cytosol] + Xanthine [cytosol]. xanthine transport in via proton symport, periplasmatic, no gene assigned.
- xanthosine [extracellular space] ⇌ xanthosine [periplasm]. xanthosine diffusion extracellular to periplasm, no gene assigned.
- H+ [periplasm] + xanthosine [periplasm] ⇌ H+ [cytosol] + xanthosine [cytosol]. Xanthosine transport via proton symport (periplasm), periplasmatic, no gene assigned.
- aldehydo-D-xylose [extracellular space] ⇌ aldehydo-D-xylose [periplasm]. aldehydo-D-xylose diffusion extracellular to periplasm, no gene assigned.
- ATP [cytosol] + H2O [cytosol] + aldehydo-D-xylose [periplasm] → ADP [cytosol] + H+ [cytosol] + phosphate [cytosol] + aldehydo-D-xylose [cytosol]. D-xylose transport via ABC system, periplasmatic, no gene assigned.
- aldehydo-D-xylose [periplasm] ⇌ aldehydo-D-xylose [cytosol]. D-Xylose Reversible Transport, periplasmatic, no gene assigned.
- Zinc [extracellular space] ⇌ Zinc [periplasm]. Zinc diffusion extracellular to periplasm, no gene assigned.
- ATP [cytosol] + H2O [cytosol] + Zinc [periplasm] → ADP [cytosol] + H+ [cytosol] + phosphate [cytosol] + Zinc [cytosol]. zinc transport via ABC system, periplasmatic (EC 3.6.3.5), no gene assigned.